Butanoate metabolism - Candidatus Arthromitus sp. SFB-mouse-Japan
KEGG pathway asf00650
Organism: Candidatus Arthromitus sp. SFB-mouse-Japan (Prokaryotes > Bacteria > Clostridia > Neoarthromitus)
Genes are placed on KEGG's reference pathway by orthology. The organism may not use every step.
Class: Metabolism > Carbohydrate metabolism

Reactions
  Pyruvate => Acetyl-CoA. 2 Reduced ferredoxin + Acetyl-CoA + CO2 + 2 H+ <=> 2 Oxidized ferredoxin + Pyruvate + CoA (R01196, EC 1.2.7.1, 1.2.7.11). Catalysed by 2-oxoglutarate/2-oxoacid ferredoxin oxidoreductase subunit alpha: SFBM_1351; 2-oxoglutarate/2-oxoacid ferredoxin oxidoreductase subunit beta: SFBM_1350; pyruvate-ferredoxin/flavodoxin oxidoreductase: SFBM_0557.
  Butanal => Butanoyl-CoA. Butanal + CoA + NAD+ <=> Butanoyl-CoA + NADH + H+ (R01172, EC 1.2.1.10). Catalysed by acetaldehyde dehydrogenase / alcohol dehydrogenase: SFBM_1344.
  Glutaconyl-1-CoA => Crotonoyl-CoA. Glutaconyl-1-CoA <=> Crotonoyl-CoA + CO2 (R03028, EC 1.3.8.6, 7.2.4.5). Catalysed by carboxybiotin decarboxylase: SFBM_1184; glutaconyl-CoA/methylmalonyl-CoA decarboxylase subunit gamma: SFBM_1185; glutaconyl-CoA/methylmalonyl-CoA decarboxylase subunit delta: SFBM_1186.
